15070 (SBRG/Pseudomonas_putida_GEMs): Aromatic Compound degradation
Organism: an organism or community that the file does not name
3 reactions and 3 genes.
The model file names no subsystems; reactions are grouped by the subsystem or pathway that their identifiers have in BiGG, VMH, KEGG or MetaCyc, so a group may be only a fragment of its pathway.

1. Benzyl alcohol dehydrogenase, EC 1.1.1.90
   Benzyl alcohol + NAD+ -> Benzaldehyde + H+ + NADH  (cytosol)
   Genes: pWW0_128

2. Benzaldehyde dehydrogenase, EC 1.2.1.28, 1.2.1.29
   Benzaldehyde + H2O + NAD+ -> Benzoate + 2 H+ + NADH  (cytosol)
   Genes: pWW0_131

3. vanillinNAD oxidoreductase 4hbald, EC 1.2.1.67
   4-Hydroxybenzaldehyde + H2O + NAD+ -> 4-Hydroxybenzoate + 2 H+ + NADH  (cytosol)
   Genes: PP_3357

Genes: pWW0_128, pWW0_131, PP_3357